Streptomycin biosynthesis in Thermus thermophilus (strain HB27 / ATCC BAA-163 / DSM 7039)
Subsystem of Path2Models BMID000000140556, a genome-scale metabolic model of Thermus thermophilus (strain HB27 / ATCC BAA-163 / DSM 7039). It holds 5 reactions and 6 genes.
The model assigns no subsystems; reactions are grouped by the KEGG pathway of their KEGG reaction, so a group may be only a fragment of its pathway. Arrows are two-way because the pipeline did not curate directions.

1. ATP:D-glucose 6-phosphotransferase, EC 2.7.1.1, 2.7.1.2
   H(+) + beta-D-glucose 6-phosphate(2-) + ADP <=> ATP + D-glucopyranose  (intracellular)
   Genes: TTC1688

2. dTTP:alpha-D-glucose-1-phosphate thymidylyltransferase, EC 2.7.7.24, 2.7.7.33
   H(+) + diphosphate(3-) + dTDP-alpha-D-glucose <=> H(+) + dTTP(3-) + alpha-D-glucose 1-phosphate(2-)  (intracellular)
   Genes: TTC1762 or MetaCyc_GCAT_1800_MONOMER

3. alpha-D-Glucose 1-phosphate 1,6-phosphomutase, EC 5.4.2.2, 5.4.2.5
   beta-D-glucose 6-phosphate(2-) <=> alpha-D-glucose 1-phosphate(2-)  (intracellular)
   Genes: TTC1630

4. 1D-myo-inositol-3-phosphate lyase (isomerizing), EC 5.5.1.4
   beta-D-glucose 6-phosphate(2-) <=> 1D-myo-inositol 3-phosphate(2-)  (intracellular)

5. 1D-myo-Inositol 3-phosphate phosphohydrolase, EC 3.1.3.25
   H2O + 1D-myo-inositol 3-phosphate(2-) <=> myo-inositol + phosphate  (intracellular)
   Genes: TTC1928 or MetaCyc_GCAT_1972_MONOMER